One subsystem of blankName (saracardoso/Metabolic_Models), a genome-scale metabolic model of Homo sapiens: 572 reactions and 55 genes (part 3 of 4).

280. glucuronidation of 4-OH-midazolam in enterocytes
   UDP-glucuronate + 4-OH-midazolam -> H+ + UDP + 4-OH-midazolam-glucuronide  (endoplasmic reticulum)
   Genes: UGT2B4 or UGT2B7 or UGT1A4
   Evidence: PMID 8689807, 3196361, 8185679, 18256203, 17998299 Closed in the default model.

281. 4HMDGLUCitr
   4-OH-midazolam-glucuronide [endoplasmic reticulum] -> 4-OH-midazolam-glucuronide [cytosol] Closed in the default model.

282. oxidation of midazolam to 4-OH-midazolam in hepatocytes, EC 1.14.13.-, 1.14.14.1
   H+ + NADPH + O2 + Midazolam -> H2O + NADP+ + 4-OH-midazolam  (endoplasmic reticulum)
   Genes: CYP3A5 or CYP3A4
   Evidence: PMID 8689807, 3196361, 8185679, 18256203, 17635335 Closed in the default model.

283. 4OHMDZitr
   4-OH-midazolam [endoplasmic reticulum] -> 4-OH-midazolam [cytosol] Closed in the default model.

284. efflux of 4-OH-midazolam into hepatic vein
   4-OH-midazolam [cytosol] -> 4-OH-midazolam [extracellular]
   Evidence: PMID 18256203, 7199324 Closed in the default model.

285. oxidation of triol metabolite to 3-keto-5,6,-dihydroxy-pravastatin in hepatocytes, EC 1.14.13.-
   H+ + NADPH + O2 + triol metabolite of pravastatin -> 2 H2O + NADP+ + 3-keto-5,6,-dihydroxy-pravastatin  (endoplasmic reticulum)
   Genes: CYP3A4
   Evidence: PMID 9929499, 1680649, 9804052, 11192474 Closed in the default model.

286. 56DHPVSitr
   3-keto-5,6,-dihydroxy-pravastatin [endoplasmic reticulum] -> 3-keto-5,6,-dihydroxy-pravastatin [cytosol] Closed in the default model.

287. efflux of 3-keto-5,6,-dihydroxy-pravastatin into bile
   ATP [cytosol] + H2O [cytosol] + 3-keto-5,6,-dihydroxy-pravastatin [cytosol] -> ADP [cytosol] + H+ [cytosol] + Pi [cytosol] + 3-keto-5,6,-dihydroxy-pravastatin [extracellular]
   Genes: ABCC2 or ABCB11 or ABCG2
   Evidence: PMID 16714062, 17177112 Closed in the default model.

288. exit of 3-keto-5,6,-dihydroxy-pravastatin into hepatic vein
   3-keto-5,6,-dihydroxy-pravastatin [cytosol] -> 3-keto-5,6,-dihydroxy-pravastatin [extracellular]
   Evidence: PMID 1680649, 11192473, 9804052, 16714062, 18563955 Closed in the default model.

289. glucuronidation of 5-hydroxy-fluvastatin
   UDP-glucuronate + 5-hydroxy-fluvastatin -> H+ + UDP + 5-hydroxy-fluvastatin-glucuronide  (endoplasmic reticulum)
   Evidence: PMID 8104114 Closed in the default model.

290. oxidation of fluvastatin to 5-hydroxy-fluvastatin in hepatocytes, EC 1.14.13.-, 1.14.14.1
   H+ + NADPH + O2 + fluvastatin -> H2O + NADP+ + 5-hydroxy-fluvastatin  (endoplasmic reticulum)
   Genes: CYP2D6 or CYP2C9 or CYP2C8 or CYP3A4
   Evidence: PMID 10064574, 11368292, 8104114, 9804052 Closed in the default model.

291. glucuronidation of 6-hydroxy-fluvastatin
   UDP-glucuronate + 5-hydroxy-fluvastatin -> H+ + UDP + 6-hydroxy-fluvastatin-glucuronide  (endoplasmic reticulum)
   Evidence: PMID 8104114 Closed in the default model.

292. 5OHFVSitr
   5-hydroxy-fluvastatin [endoplasmic reticulum] -> 5-hydroxy-fluvastatin [cytosol] Closed in the default model.

293. efflux of 5-hydroxy-fluvastatin into bile for excretion into faeces
   ATP [cytosol] + H2O [cytosol] + 5-hydroxy-fluvastatin [cytosol] -> ADP [cytosol] + H+ [cytosol] + Pi [cytosol] + 5-hydroxy-fluvastatin [extracellular] Closed in the default model.

294. excretion of 6-alpha-OH-gliclazide into bile
   ATP [cytosol] + H2O [cytosol] + 6-alpha-OH-gliclazide [cytosol] -> ADP [cytosol] + H+ [cytosol] + Pi [cytosol] + 6-alpha-OH-gliclazide [extracellular]
   Evidence: PMID 1794262 Closed in the default model.

295. oxidation of gliclazide to 6-alpha-OH-gliclazide in hepatocytes
   H+ + NADPH + O2 + Gliclazide -> H2O + NADP+ + 6-alpha-OH-gliclazide  (endoplasmic reticulum)
   Evidence: PMID 18204476, 1794262, 17517049, 8825191, 3984386 Closed in the default model.

296. 6AHGLZitr
   6-alpha-OH-gliclazide [endoplasmic reticulum] -> 6-alpha-OH-gliclazide [cytosol] Closed in the default model.

297. excretion of 6-alpha-OH-gliclazide into hepatic vein
   6-alpha-OH-gliclazide [cytosol] -> 6-alpha-OH-gliclazide [extracellular]
   Evidence: PMID 8825191 Closed in the default model.

298. excretion of 6-beta-OH-gliclazide into bile
   ATP [cytosol] + H2O [cytosol] + 6-beta-OH-gliclazide [cytosol] -> ADP [cytosol] + H+ [cytosol] + Pi [cytosol] + 6-beta-OH-gliclazide [extracellular]
   Evidence: PMID 1794262 Closed in the default model.

299. excretion of 6-beta-OH-gliclazide-glucuronide into bile
   ATP [cytosol] + H2O [cytosol] + 6-beta-OH-gliclazide-glucuronide [cytosol] -> ADP [cytosol] + H+ [cytosol] + Pi [cytosol] + 6-beta-OH-gliclazide-glucuronide [extracellular]
   Evidence: PMID 1794262 Closed in the default model.

300. glucuronidation of 6-beta-OH-gliclazide-glucuronide in hepatocytes
   UDP-glucuronate + 6-beta-OH-gliclazide -> H+ + UDP + 6-beta-OH-gliclazide-glucuronide  (endoplasmic reticulum)
   Evidence: PMID 3984386 Closed in the default model.

301. 6BHGLZGLCitr
   6-beta-OH-gliclazide-glucuronide [endoplasmic reticulum] -> 6-beta-OH-gliclazide-glucuronide [cytosol] Closed in the default model.

302. excretion of 6-beta-OH-gliclazide-glucuronide into hepatic vein
   6-beta-OH-gliclazide-glucuronide [cytosol] -> 6-beta-OH-gliclazide-glucuronide [extracellular]
   Evidence: PMID 8825191 Closed in the default model.

303. oxidation of gliclazide to 6-beta-OH-gliclazide in hepatocytes, EC 1.14.13.-, 1.14.14.1
   H+ + NADPH + O2 + Gliclazide -> H2O + NADP+ + 6-beta-OH-gliclazide  (endoplasmic reticulum)
   Genes: CYP2D6 or CYP2C9 or CYP2C8 or CYP2C19
   Evidence: PMID 18204476, 1794262, 17517049, 8825191, 3984386 Closed in the default model.

304. 6BHGLZitr
   6-beta-OH-gliclazide [endoplasmic reticulum] -> 6-beta-OH-gliclazide [cytosol] Closed in the default model.

305. excretion of 6-beta-OH-gliclazide into hepatic vein
   6-beta-OH-gliclazide [cytosol] -> 6-beta-OH-gliclazide [extracellular]
   Evidence: PMID 8825191 Closed in the default model.

306. oxidation of 6-exomethylene simvastatin to 6-beta-hydroxy carboxy simvastatin lactone form, EC 1.14.13.-, 1.14.14.1
   NADPH + 2 O2 + 6'-exomethylene-simvastatin-lactone form -> H2O2 + NADP+ + 6'-beta-carboxy-simvastatin-lactone form  (endoplasmic reticulum)
   Genes: CYP2D6 or CYP3A5 or CYP2C8 or CYP3A4
   Evidence: PMID 9321523, 9804052, 1976071, 1971563, 15998357, 9217719, 16388406 Closed in the default model.

307. efflux of 6-epipravastatin into bile
   ATP [cytosol] + H2O [cytosol] + 6-epipravastatin [cytosol] -> ADP [cytosol] + H+ [cytosol] + Pi [cytosol] + 6-epipravastatin [extracellular]
   Genes: ABCC2 or ABCB11 or ABCG2
   Evidence: PMID 16714062, 17177112 Closed in the default model.

308. uptake of 6-epi-pravastatin by hepatocytes
   HCO3- [cytosol] + 6-epipravastatin [extracellular] -> HCO3- [extracellular] + 6-epipravastatin [cytosol]
   Genes: SLCO1B1 or SLCO2B1
   Evidence: PMID 17177112 Closed in the default model.

309. 6-epi-pravastatin exit into portal blood
   6-epipravastatin [cytosol] -> 6-epipravastatin [extracellular]
   Evidence: PMID 11192473 Closed in the default model.

310. isomerization of pravastatin to 6-epi-pravastatin in hepatocytes
   pravastatin -> 6-epipravastatin  (cytosol)
   Evidence: PMID 9929499, 1680649, 11192473, 9804052 Closed in the default model.

311. oxidation of 6-exomethylene simvastatin to 6-beta-hydroxy methyl simvastatin, EC 1.14.13.-, 1.14.14.1
   H+ + H2O + NADPH + O2 + 6'-exomethylene-simvastatin-lactone form -> H2O2 + NADP+ + 6'-beta-hydroxy-methyl-simvastatin-lactone form  (endoplasmic reticulum)
   Genes: CYP2D6 or CYP3A5 or CYP2C8 or CYP3A4
   Evidence: PMID 9321523, 9804052, 1976071, 1971563, 15998357, 9217719, 16388406 Closed in the default model.

312. conversion of 6-beta-hydroxy simvastatin lactone to acid form, EC 3.1.1.2
   H2O + 6'-beta-hydroxy simvastatin lactone -> H+ + 6'-beta-hydroxy simvastatin acid  (cytosol)
   Genes: PON3
   Evidence: PMID 1976071, 9321523 Closed in the default model.

313. efflux of 6-beta-hydroxy simvastatin acid into bile
   ATP [cytosol] + H2O [cytosol] + 6'-beta-hydroxy simvastatin acid [cytosol] -> ADP [cytosol] + H+ [cytosol] + Pi [cytosol] + 6'-beta-hydroxy simvastatin acid [extracellular] Closed in the default model.

314. oxidation of simvastatin to 6-beta-hydroxy simvastatin, EC 1.14.13.-, 1.14.14.1
   H+ + NADPH + O2 + simvastatin lactone form -> H2O + NADP+ + 6'-beta-hydroxy simvastatin lactone  (endoplasmic reticulum)
   Genes: CYP2D6 or CYP3A5 or CYP2C8 or CYP3A4
   Evidence: PMID 9321523, 9804052, 1976071, 1971563, 15998357, 9217719, 16388406 Closed in the default model.

315. 6HSMVitr
   6'-beta-hydroxy simvastatin lactone [endoplasmic reticulum] -> 6'-beta-hydroxy simvastatin lactone [cytosol] Closed in the default model.

316. oxidation of simvastatin to 6-exomethylene lactone form, EC 1.14.13.-, 1.14.14.1
   H+ + NADPH + O2 + simvastatin lactone form -> 2 H2O + NADP+ + 6'-exomethylene-simvastatin-lactone form  (endoplasmic reticulum)
   Genes: CYP2D6 or CYP3A5 or CYP2C8 or CYP3A4
   Evidence: PMID 9321523, 9804052, 1976071, 1971563, 15998357, 9217719, 16388406 Closed in the default model.

317. oxidation of fluvastatin to 6-hydroxy-fluvastatin in hepatocytes, EC 1.14.13.-
   H+ + NADPH + O2 + fluvastatin -> H2O + NADP+ + 6-hydroxy-fluvastatin  (endoplasmic reticulum)
   Genes: CYP2C9
   Evidence: PMID 10064574, 11368292, 8104114, 9804052 Closed in the default model.

318. excretion of 7-alpha-OH-gliclazide into bile
   ATP [cytosol] + H2O [cytosol] + 7-alpha-OH-gliclazide [cytosol] -> ADP [cytosol] + H+ [cytosol] + Pi [cytosol] + 7-alpha-OH-gliclazide [extracellular]
   Evidence: PMID 1794262 Closed in the default model.

319. oxidation of gliclazide to 7-alpha-OH-gliclazide in hepatocytes
   H+ + NADPH + O2 + Gliclazide -> H2O + NADP+ + 7-alpha-OH-gliclazide  (endoplasmic reticulum)
   Evidence: PMID 18204476, 1794262, 17517049, 8825191, 3984386 Closed in the default model.

320. 7AHGLZitr
   7-alpha-OH-gliclazide [endoplasmic reticulum] -> 7-alpha-OH-gliclazide [cytosol] Closed in the default model.

321. excretion of 7-alpha-OH-gliclazide into hepatic vein
   7-alpha-OH-gliclazide [cytosol] -> 7-alpha-OH-gliclazide [extracellular]
   Evidence: PMID 8825191 Closed in the default model.

322. excretion of 7-beta-OH-gliclazide into bile
   ATP [cytosol] + H2O [cytosol] + 7-beta-OH-gliclazide [cytosol] -> ADP [cytosol] + H+ [cytosol] + Pi [cytosol] + 7-beta-OH-gliclazide [extracellular]
   Evidence: PMID 1794262 Closed in the default model.

323. excretion of 7-beta-OH-gliclazide-glucuronide into bile
   ATP [cytosol] + H2O [cytosol] + 7-beta-OH-gliclazide-glucuronide [cytosol] -> ADP [cytosol] + H+ [cytosol] + Pi [cytosol] + 7-beta-OH-gliclazide-glucuronide [extracellular]
   Evidence: PMID 1794262 Closed in the default model.

324. glucuronidation of 7-beta-OH-gliclazide-glucuronide in hepatocytes
   UDP-glucuronate + 7-beta-OH-gliclazide -> H+ + UDP + 7-beta-OH-gliclazide-glucuronide  (endoplasmic reticulum)
   Evidence: PMID 3984386 Closed in the default model.

325. 7BHGLZGLCitr
   7-beta-OH-gliclazide-glucuronide [endoplasmic reticulum] -> 7-beta-OH-gliclazide-glucuronide [cytosol] Closed in the default model.

326. excretion of 7-beta-OH-gliclazide-glucuronide into hepatic vein
   7-beta-OH-gliclazide-glucuronide [cytosol] -> 7-beta-OH-gliclazide-glucuronide [extracellular]
   Evidence: PMID 8825191 Closed in the default model.

327. oxidation of gliclazide to 7-beta-OH-gliclazide in hepatocytes, EC 1.14.13.-, 1.14.14.1
   H+ + NADPH + O2 + Gliclazide -> H2O + NADP+ + 7-beta-OH-gliclazide  (endoplasmic reticulum)
   Genes: CYP2C9 or CYP2C8 or CYP2C19
   Evidence: PMID 18204476, 1794262, 17517049, 8825191, 3984386 Closed in the default model.

328. 7BHGLZitr
   7-beta-OH-gliclazide [endoplasmic reticulum] -> 7-beta-OH-gliclazide [cytosol] Closed in the default model.

329. excretion of 7-beta-OH-gliclazide into hepatic vein
   7-beta-OH-gliclazide [cytosol] -> 7-beta-OH-gliclazide [extracellular]
   Evidence: PMID 8825191 Closed in the default model.

330. efflux of acetaminophen by P-gp from the enterocytes into lumen, EC 3.6.3.44
   ATP [cytosol] + H2O [cytosol] + acetaminophen/paracetamol [cytosol] -> ADP [cytosol] + H+ [cytosol] + Pi [cytosol] + acetaminophen/paracetamol [extracellular]
   Genes: ABCB1
   Evidence: PMID 16930294, 20955690 Closed in the default model.

331. uptake of acetaminophen by enterocytes
   acetaminophen/paracetamol [extracellular] -> acetaminophen/paracetamol [cytosol]
   Evidence: PMID 8165189, 34689 Closed in the default model.

332. ACMPitr
   acetaminophen/paracetamol [cytosol] -> acetaminophen/paracetamol [endoplasmic reticulum] Closed in the default model.

333. glucuronidation of acetaminophen in hepatocytes, EC 2.4.1.17
   UDP-glucuronate + acetaminophen/paracetamol -> H+ + UDP + Acetaminophen glucuronide  (endoplasmic reticulum)
   Genes: UGT1A6 or UGT1A9 or UGT1A1
   Evidence: PMID 11714888, 11215692 Closed in the default model.

334. ACMPGLUitr
   Acetaminophen glucuronide [endoplasmic reticulum] -> Acetaminophen glucuronide [cytosol] Closed in the default model.

335. efflux of acetaminophen-glucuronide-conjugate from enterocytes into portal blood
   ATP [cytosol] + H2O [cytosol] + Acetaminophen glucuronide [cytosol] -> ADP [cytosol] + H+ [cytosol] + Pi [cytosol] + Acetaminophen glucuronide [extracellular]
   Genes: ABCC3

336. uptake of acetaminophen-glucuronide-conjugate by the hepatocytes
   ATP [cytosol] + H2O [cytosol] + Acetaminophen glucuronide [extracellular] -> ADP [cytosol] + H+ [cytosol] + Pi [cytosol] + Acetaminophen glucuronide [cytosol]
   Genes: ABCC3

337. NAPQIhr
   H+ + NADPH + O2 + acetaminophen/paracetamol -> 2 H2O + NADP+ + NAPQI  (endoplasmic reticulum) Closed in the default model.

338. TMACMPhr
   5 H+ + 6 NADPH + O2 + SAM + NAPQI + PAPS -> 5 H2O + 6 NADP+ + SAH + thiomethyl-conjugate-acetaminophen + PAP  (endoplasmic reticulum) Closed in the default model.

339. PAPitr
   PAP [endoplasmic reticulum] -> PAP [cytosol] Closed in the default model.

340. glucuronidation of thiomethyl-acetaminophen conjugate in hepatocytes
   UDP-glucuronate + thiomethyl-conjugate-acetaminophen -> H+ + UDP + glucuronide-thiomethyl-acetaminophen conjugate  (endoplasmic reticulum)
   Evidence: PMID 1026559 Closed in the default model.

341. formation of thiomethyl-sulphoxide-conjugate of acetaminophen in hepatocytes
   H+ + NADPH + O2 + thiomethyl-conjugate-acetaminophen -> H2O + NADP+ + thiomethyl-sulphoxide-conjugate-acetaminophen  (endoplasmic reticulum)
   Evidence: PMID 11215692 Closed in the default model.

342. glucuronidation of thiomethyl-sulphoxide-conjugate of acetaminophen in hepatocytes
   UDP-glucuronate + thiomethyl-sulphoxide-conjugate-acetaminophen -> H+ + UDP + thiomethyl-sulphoxide-acetaminophen-glucuronide  (endoplasmic reticulum)
   Evidence: PMID 1026559 Closed in the default model.

343. THSACMPitr
   thiomethyl-sulphoxide-conjugate-acetaminophen [endoplasmic reticulum] -> thiomethyl-sulphoxide-conjugate-acetaminophen [cytosol] Closed in the default model.

344. TMACMPitr
   thiomethyl-conjugate-acetaminophen [endoplasmic reticulum] -> thiomethyl-conjugate-acetaminophen [cytosol] Closed in the default model.

345. uptake of acetaminophen by the hepatocytes
   ATP [cytosol] + H2O [cytosol] + acetaminophen/paracetamol [extracellular] -> ADP [cytosol] + H+ [cytosol] + Pi [cytosol] + acetaminophen/paracetamol [cytosol]
   Genes: ABCC3

346. uptake of acetaminophen-glutathione-conjugate into the enterocytes
   acetaminophen-glutathione-conjugate [extracellular] -> acetaminophen-glutathione-conjugate [cytosol]
   Evidence: PMID 533560 Closed in the default model.

347. efflux of acetaminophen-glutathione-conjugate from enterocytes into portal blood
   ATP [cytosol] + H2O [cytosol] + acetaminophen-glutathione-conjugate [cytosol] -> ADP [cytosol] + H+ [cytosol] + Pi [cytosol] + acetaminophen-glutathione-conjugate [extracellular]
   Genes: ABCC3

348. uptake of acetaminophen-glutathione-conjugate by the hepatocytes
   ATP [cytosol] + H2O [cytosol] + acetaminophen-glutathione-conjugate [extracellular] -> ADP [cytosol] + H+ [cytosol] + Pi [cytosol] + acetaminophen-glutathione-conjugate [cytosol]
   Genes: ABCC3

349. ACMPGLUTitr
   acetaminophen-glutathione-conjugate [cytosol] -> acetaminophen-glutathione-conjugate [endoplasmic reticulum] Closed in the default model.

350. ACMPGLUTTRsc
   acetaminophen-glutathione-conjugate -> glutamate + cysteine-conjugate-acetaminophen + glycine  (endoplasmic reticulum) Closed in the default model.

351. GLYitr
   glycine [endoplasmic reticulum] -> glycine [cytosol] Closed in the default model.

352. CYSACMPitr
   cysteine-conjugate-acetaminophen [endoplasmic reticulum] -> cysteine-conjugate-acetaminophen [cytosol] Closed in the default model.

353. acetylation of cysteine-conjugate-acetaminophen in hepatocytes
   acetyl-CoA + cysteine-conjugate-acetaminophen -> CoA + H+ + acetaminophen-mercapturate-conjugate/N-acetyl-cysteine-acetaminophen  (cytosol)
   Evidence: PMID 11215692 Closed in the default model.

354. efflux of acetaminophen-mercapturate-conjugate from enterocytes into portal blood
   ATP [cytosol] + H2O [cytosol] + acetaminophen-mercapturate-conjugate/N-acetyl-cysteine-acetaminophen [cytosol] -> ADP [cytosol] + H+ [cytosol] + Pi [cytosol] + acetaminophen-mercapturate-conjugate/N-acetyl-cysteine-acetaminophen [extracellular]
   Genes: ABCC3

355. uptake of acetaminophen-mercapturate-conjugate by the hepatocytes
   ATP [cytosol] + H2O [cytosol] + acetaminophen-mercapturate-conjugate/N-acetyl-cysteine-acetaminophen [extracellular] -> ADP [cytosol] + H+ [cytosol] + Pi [cytosol] + acetaminophen-mercapturate-conjugate/N-acetyl-cysteine-acetaminophen [cytosol]
   Genes: ABCC3

356. efflux of cysteine-conjugate-acetaminophen into hepatic vein
   ATP [cytosol] + H2O [cytosol] + cysteine-conjugate-acetaminophen [cytosol] -> ADP [cytosol] + H+ [cytosol] + Pi [cytosol] + cysteine-conjugate-acetaminophen [extracellular]
   Evidence: PMID 1026559, 11215692 Closed in the default model.

357. alternative pathway for formation of AM19 from AM1 in hepatocytes, EC 1.14.13.-, 1.14.14.1
   H+ + NADPH + O2 + AM1 (cyclosporine) -> H2O + NADP+ + AM19 (cyclosporine)  (endoplasmic reticulum)
   Genes: CYP3A5 or CYP3A4
   Evidence: PMID 8595701 Closed in the default model.

358. AM19CSitr
   AM19 (cyclosporine) [endoplasmic reticulum] -> AM19 (cyclosporine) [cytosol] Closed in the default model.

359. efflux of AM19-cyclosporine into bile
   ATP [cytosol] + H2O [cytosol] + AM19 (cyclosporine) [cytosol] -> ADP [cytosol] + H+ [cytosol] + Pi [cytosol] + AM19 (cyclosporine) [extracellular]
   Evidence: PMID 8361996, 8595701, 3276417, 1788988 Closed in the default model.

360. efflux of AM19-cyclosporine into hepatic vein
   AM19 (cyclosporine) [cytosol] -> AM19 (cyclosporine) [extracellular]
   Evidence: PMID 8361996, 8595701, 3276417, 1788988 Closed in the default model.

361. oxidation of AM9 to AM19 (cyclosporine) in hepatocytes
   H+ + NADPH + O2 + AM9 (cyclosporine) -> H2O + NADP+ + AM19 (cyclosporine)  (endoplasmic reticulum)
   Evidence: PMID 8361996, 2568911, 10503812 Closed in the default model.

362. demethylation of AM1A to AM1A4N in hepatocytes
   H+ + SAH + AM1A (cyclosporine) -> SAM + AM1A4N (cyclosporine)  (cytosol)
   Evidence: PMID 8361996, 2568911, 10503812 Closed in the default model.

363. efflux of AM1A4N-cyclosporine into bile
   ATP [cytosol] + H2O [cytosol] + AM1A4N (cyclosporine) [cytosol] -> ADP [cytosol] + H+ [cytosol] + Pi [cytosol] + AM1A4N (cyclosporine) [extracellular]
   Evidence: PMID 1788988, 8361996, 8595701, 3276417 Closed in the default model.

364. oxidation of AM1c to AM1Ac in hepatocytes (alternative mechanism)
   O2 + AM1c (cyclosporine) -> H+ + H2O + AM1Ac (cyclosporine)  (endoplasmic reticulum)
   Evidence: PMID 8595701, 8361996 Closed in the default model.

365. formation of AM1A-cyclosporine in hepatocytes
   NADPH + O2 + AM1AL (cyclosporine) -> H2O + NADP+ + AM1A (cyclosporine)  (endoplasmic reticulum)
   Evidence: PMID 8361996, 2568911, 10503812 Closed in the default model.

366. AM1ACSitr
   AM1A (cyclosporine) [endoplasmic reticulum] -> AM1A (cyclosporine) [cytosol] Closed in the default model.

367. efflux of AM1A-cyclosporine into bile
   ATP [cytosol] + H2O [cytosol] + AM1A (cyclosporine) [cytosol] -> ADP [cytosol] + H+ [cytosol] + Pi [cytosol] + AM1A (cyclosporine) [extracellular]
   Evidence: PMID 8361996, 8595701, 3276417, 1788988 Closed in the default model.

368. efflux of AM1A (cyclosporine) into portal blood
   AM1A (cyclosporine) [cytosol] -> AM1A (cyclosporine) [extracellular]
   Evidence: PMID 8849485, 1389941, 8361996, 8595701 Closed in the default model.

369. formation of AM1AL-cyclosporine in hepatocytes
   NADP+ + AM1 (cyclosporine) -> H+ + NADPH + AM1AL (cyclosporine)  (cytosol)
   Evidence: PMID 8361996, 2568911, 10503812 Closed in the default model.

370. efflux of AM1AL-cyclosporine into bile
   ATP [cytosol] + H2O [cytosol] + AM1AL (cyclosporine) [cytosol] -> ADP [cytosol] + H+ [cytosol] + Pi [cytosol] + AM1AL (cyclosporine) [extracellular]
   Evidence: PMID 1788988, 8361996, 8595701, 3276417 Closed in the default model.

371. efflux of AM1AL (cyclosporine) into portal blood
   AM1AL (cyclosporine) [cytosol] -> AM1AL (cyclosporine) [extracellular]
   Evidence: PMID 8849485, 1389941, 8361996, 8595701 Closed in the default model.

372. AM1ALCSitr
   AM1AL (cyclosporine) [cytosol] -> AM1AL (cyclosporine) [endoplasmic reticulum] Closed in the default model.

373. demethylation of AM1c9 to AM1c4N9 in hepatocytes (alternative mechanism)
   H+ + SAH + AM1c9 (cyclosporine) -> SAM + AM1c4N9 (cyclosporine)  (cytosol)
   Evidence: PMID 8595701, 8361996 Closed in the default model.

374. efflux of AM1c4N9-cyclosporine into bile
   ATP [cytosol] + H2O [cytosol] + AM1c4N9 (cyclosporine) [cytosol] -> ADP [cytosol] + H+ [cytosol] + Pi [cytosol] + AM1c4N9 (cyclosporine) [extracellular]
   Evidence: PMID 1788988, 8361996, 8595701, 3276417 Closed in the default model.

375. oxidation of AM1c to AM1c9 in hepatocytes (alternative mechanism)
   H+ + NADPH + O2 + AM1c (cyclosporine) -> H2O + NADP+ + AM1c9 (cyclosporine)  (endoplasmic reticulum)
   Evidence: PMID 8595701, 8361996 Closed in the default model.

376. AM1C9CSitr
   AM1c9 (cyclosporine) [endoplasmic reticulum] -> AM1c9 (cyclosporine) [cytosol] Closed in the default model.

377. efflux of AM1c9-cyclosporine into bile
   ATP [cytosol] + H2O [cytosol] + AM1c9 (cyclosporine) [cytosol] -> ADP [cytosol] + H+ [cytosol] + Pi [cytosol] + AM1c9 (cyclosporine) [extracellular]
   Evidence: PMID 8361996, 8595701, 3276417, 1788988 Closed in the default model.

378. efflux of AM1c9-cyclosporine into hepatic vein
   AM1c9 (cyclosporine) [cytosol] -> AM1c9 (cyclosporine) [extracellular]
   Evidence: PMID 8361996, 8595701, 3276417, 1788988 Closed in the default model.

379. oxidation of cyclosporine to AM1c in hepatocytes
   H+ + NADPH + O2 + cyclosporine -> H2O + NADP+ + AM1c (cyclosporine)  (endoplasmic reticulum)
   Evidence: PMID 8361996, 2568911, 10503812 Closed in the default model.

380. glucuronidation of AM1c in hepatocytes
   UDP-glucuronate + AM1c (cyclosporine) -> H+ + UDP + AM1c-glucuronide (cyclosporine)  (endoplasmic reticulum)
   Evidence: PMID 8361996 Closed in the default model.

381. AM1CCSitr
   AM1c (cyclosporine) [endoplasmic reticulum] -> AM1c (cyclosporine) [cytosol] Closed in the default model.

382. efflux of AM1c-cyclosporine into bile
   ATP [cytosol] + H2O [cytosol] + AM1c (cyclosporine) [cytosol] -> ADP [cytosol] + H+ [cytosol] + Pi [cytosol] + AM1c (cyclosporine) [extracellular]
   Evidence: PMID 8361996, 8595701, 3276417, 1788988 Closed in the default model.

383. efflux of AM1c-cyclosporine into hepatic vein
   AM1c (cyclosporine) [cytosol] -> AM1c (cyclosporine) [extracellular]
   Evidence: PMID 8361996, 8595701, 3276417, 1788988 Closed in the default model.

384. oxidation of cyclosporine to AM1 in hepatocytes, EC 1.14.13.-, 1.14.14.1
   H+ + NADPH + O2 + cyclosporine -> H2O + NADP+ + AM1 (cyclosporine)  (endoplasmic reticulum)
   Genes: CYP3A5 or CYP3A4
   Evidence: PMID 8361996, 2568911, 10503812 Closed in the default model.

385. AM1CSAitr
   AM1 (cyclosporine) [endoplasmic reticulum] -> AM1 (cyclosporine) [cytosol] Closed in the default model.

386. efflux of AM1 (cyclosporine) into portal blood
   AM1 (cyclosporine) [cytosol] -> AM1 (cyclosporine) [extracellular]
   Evidence: PMID 8849485, 1389941, 8361996, 8595701 Closed in the default model.

387. efflux of AM1-cyclosporine into bile
   ATP [cytosol] + H2O [cytosol] + AM1 (cyclosporine) [cytosol] -> ADP [cytosol] + H+ [cytosol] + Pi [cytosol] + AM1 (cyclosporine) [extracellular]
   Evidence: PMID 8361996, 8595701, 3276417, 1788988 Closed in the default model.

388. demethylation of AM9 to AM4N9 in hepatocytes
   H+ + SAH + AM9 (cyclosporine) -> SAM + AM4N9 (cyclosporine)  (cytosol)
   Evidence: PMID 8361996, 2568911, 10503812 Closed in the default model.

389. efflux of AM4N9-cyclosporine into hepatic vein
   AM4N9 (cyclosporine) [cytosol] -> AM4N9 (cyclosporine) [extracellular]
   Evidence: PMID 8361996, 8595701, 3276417, 1788988 Closed in the default model.

390. efflux of AM4N9-cyclosporine into bile
   ATP [cytosol] + H2O [cytosol] + AM4N9 (cyclosporine) [cytosol] -> ADP [cytosol] + H+ [cytosol] + Pi [cytosol] + AM4N9 (cyclosporine) [extracellular]
   Evidence: PMID 8361996, 8595701, 3276417, 1788988 Closed in the default model.

391. oxidation of AM4N to AM4N9 in hepatocytes
   H+ + NADPH + O2 + AM4N (cyclosporine) -> H2O + NADP+ + AM4N9 (cyclosporine)  (endoplasmic reticulum)
   Evidence: PMID 8361996, 2568911, 10503812 Closed in the default model.

392. AM4N9CSitr
   AM4N9 (cyclosporine) [endoplasmic reticulum] -> AM4N9 (cyclosporine) [cytosol] Closed in the default model.

393. demethylation of cyclosporine to AM4N in hepatocytes
   H+ + SAH + cyclosporine -> SAM + AM4N (cyclosporine)  (cytosol)
   Evidence: PMID 8361996, 2568911, 10503812 Closed in the default model.

394. efflux of AM4N-cyclosporine into bile
   ATP [cytosol] + H2O [cytosol] + AM4N (cyclosporine) [cytosol] -> ADP [cytosol] + H+ [cytosol] + Pi [cytosol] + AM4N (cyclosporine) [extracellular]
   Evidence: PMID 8361996, 8595701, 3276417, 1788988 Closed in the default model.

395. efflux of AM4N (cyclosporine) into portal blood
   AM4N (cyclosporine) [cytosol] -> AM4N (cyclosporine) [extracellular]
   Evidence: PMID 8849485, 1389941, 8361996, 8595701 Closed in the default model.

396. AM4NCSitr
   AM4N (cyclosporine) [cytosol] -> AM4N (cyclosporine) [endoplasmic reticulum] Closed in the default model.

397. oxidation of cyclosporine to AM9 in hepatocytes, EC 1.14.13.-, 1.14.14.1
   H+ + NADPH + O2 + cyclosporine -> H2O + NADP+ + AM9 (cyclosporine)  (endoplasmic reticulum)
   Genes: CYP3A5 or CYP3A4
   Evidence: PMID 8361996, 2568911, 10503812 Closed in the default model.

398. AM9CSAitr
   AM9 (cyclosporine) [endoplasmic reticulum] -> AM9 (cyclosporine) [cytosol] Closed in the default model.

399. efflux of AM9-cyclosporine into bile
   ATP [cytosol] + H2O [cytosol] + AM9 (cyclosporine) [cytosol] -> ADP [cytosol] + H+ [cytosol] + Pi [cytosol] + AM9 (cyclosporine) [extracellular]
   Evidence: PMID 8361996, 8595701, 3276417, 1788988 Closed in the default model.

400. efflux of AM9 (cyclosporine) into portal blood
   AM9 (cyclosporine) [cytosol] -> AM9 (cyclosporine) [extracellular]
   Evidence: PMID 8849485, 1389941, 8361996, 8595701 Closed in the default model.

401. uptake of atorvastatin by enterocytes by MCT1
   H+ [extracellular] + atorvastatin-acid [extracellular] -> H+ [cytosol] + atorvastatin-acid [cytosol]
   Genes: SLC16A1
   Evidence: PMID 10751037, 14695265, 9639576 Closed in the default model.

402. efflux of atorvastatin acid by P-gp from the enterocytes into lumen, EC 3.6.3.44
   ATP [cytosol] + H2O [cytosol] + atorvastatin-acid [cytosol] -> ADP [cytosol] + H+ [cytosol] + Pi [cytosol] + atorvastatin-acid [extracellular]
   Genes: ABCB1
   Evidence: PMID 10751037, 15616150 Closed in the default model.

403. uptake of atorvastatin by enterocytes
   HCO3- [cytosol] + atorvastatin-acid [extracellular] -> HCO3- [extracellular] + atorvastatin-acid [cytosol]
   Genes: SLCO2B1 Closed in the default model.

404. lactonization of atorvastatin in hepatocytes
   ATP + atorvastatin-acid -> AMP + PPi + atorvastatin-lactone  (cytosol)
   Evidence: PMID 11038166, 14531725, 11950779 Closed in the default model.

405. conversion of lactone to acid form of atorvastatin in hepatocytes, EC 3.1.1.2
   H2O + atorvastatin-lactone -> H+ + atorvastatin-acid  (cytosol)
   Genes: PON3
   Evidence: PMID 11038166, 14531725, 11950779 Closed in the default model.

406. ATVACIDitr
   atorvastatin-acid [cytosol] -> atorvastatin-acid [endoplasmic reticulum] Closed in the default model.

407. glucuronidation of atorvastatin to atorvastatin acyl glucuronide (G2) in hepatocytes, EC 2.4.1.17
   UDP-glucuronate + atorvastatin-acid -> UDP + atorvastatin-acyl-glucuronide / G2  (endoplasmic reticulum)
   Genes: UGT2B7 or UGT1A1 or UGT1A8 or UGT1A3 or UGT1A4
   Evidence: PMID 17470524 Closed in the default model.

408. spontaneous conversion of glucuronide (G2) to lactone form of atorvastatin
   atorvastatin-acyl-glucuronide / G2 -> glucuronate + atorvastatin-lactone  (endoplasmic reticulum)
   Evidence: PMID 17470524 Closed in the default model.

409. glucuronidation of atorvastatin lactone to atorvastain lactone ether glucuronide (G3) in hepatocytes, EC 2.4.1.17
   UDP-glucuronate + atorvastatin-lactone -> H+ + UDP + atorvastatin-lactone-ether-glucuronide / G3  (endoplasmic reticulum)
   Genes: UGT2B7 or UGT1A1 or UGT1A8 or UGT1A3 or UGT1A4
   Evidence: PMID 17470524 Closed in the default model.

410. spontaneous conversion of atorvastain lactone ether glucuronide (G3) to atorvastatin-lactone in hepatocytes
   H2O + atorvastatin-lactone-ether-glucuronide / G3 -> glucuronate + atorvastatin-lactone  (endoplasmic reticulum)
   Evidence: PMID 17470524 Closed in the default model.

411. glucuronidation of atorvastatin to atorvastatin ether glucuronide (G1) in hepatocytes, EC 2.4.1.17
   2 UDP-glucuronate + atorvastatin-acid -> 2 H+ + 2 UDP + atorvastatin-ether-glucuronide -G1  (endoplasmic reticulum)
   Genes: UGT1A9 or UGT1A3 or UGT1A4
   Evidence: PMID 17470524 Closed in the default model.

412. spontaneous conversion of atorvastatin ether glucuronide (G1) to atorvastatin-acid
   2 H2O + atorvastatin-ether-glucuronide -G1 -> 2 glucuronate + atorvastatin-acid  (endoplasmic reticulum)
   Evidence: PMID 17470524 Closed in the default model.

413. efflux of atorvastatin lactone by P-gp from the enterocytes into lumen, EC 3.6.3.44
   ATP [cytosol] + H2O [cytosol] + atorvastatin-lactone [cytosol] -> ADP [cytosol] + H+ [cytosol] + Pi [cytosol] + atorvastatin-lactone [extracellular]
   Genes: ABCB1
   Evidence: PMID 15616150 Closed in the default model.

414. uptake of atorvastatin-lactone into hepatocytes
   HCO3- [cytosol] + atorvastatin-lactone [extracellular] -> HCO3- [extracellular] + atorvastatin-lactone [cytosol]
   Genes: SLCO1B1 or SLCO2B1 Closed in the default model.

415. ATVLACitr
   atorvastatin-lactone [cytosol] -> atorvastatin-lactone [endoplasmic reticulum] Closed in the default model.

416. passive diffusion of atorvastatin lactone into hepatocytes
   atorvastatin-lactone [extracellular] -> atorvastatin-lactone [cytosol]
   Evidence: PMID 21710988, 14531725 Closed in the default model.

417. passive diffusion of atorvastatin into enterocytes
   atorvastatin-acid [extracellular] -> atorvastatin-acid [cytosol]
   Evidence: PMID 21710988, 14531725 Closed in the default model.

418. excretion of carboxy-gliclazide into bile
   ATP [cytosol] + H2O [cytosol] + carboxy-gliclazide [cytosol] -> ADP [cytosol] + H+ [cytosol] + Pi [cytosol] + carboxy-gliclazide [extracellular]
   Evidence: PMID 1794262 Closed in the default model.

419. oxidation of methyl-hydroxy-gliclazide to carboxy-gliclazide in hepatocytes
   O2 + Methyl-hydroxy-gliclazide -> H+ + H2O + carboxy-gliclazide  (endoplasmic reticulum)
   Evidence: PMID 18204476, 1794262, 17517049, 8825191, 3984386 Closed in the default model.

420. CRGLZitr
   carboxy-gliclazide [endoplasmic reticulum] -> carboxy-gliclazide [cytosol] Closed in the default model.

421. excretion of carboxy-gliclazide into hepatic vein
   carboxy-gliclazide [cytosol] -> carboxy-gliclazide [extracellular]
   Evidence: PMID 8825191 Closed in the default model.

422. hydroxylation of cerivastatin-M1 to M24 in hepatocytes, EC 1.14.14.1, 1.14.13.-
   H+ + NADPH + O2 + cerivastatin-M1 -> H2O + NADP+ + cerivastatin-M24  (endoplasmic reticulum)
   Genes: CYP2C8 or CYP3A4
   Evidence: PMID 10976657, 12433802, 9172950, 10976657, 20739906, 9804052, 11129127 Closed in the default model.

Subsystem: Drug metabolism